Model Exported from COBRA Toolbox (emilpaulitz/PCM): Water-water cycle (part 44 of 206)
Organism: an organism or community that the file does not name
4779 reactions and 70 genes.

1023. photosystem II (PSII_h_EXP_186), EC 1.10.3.9
   2 H2O, water [chloroplast] + 4 H+, proton [chloroplast] + 4 Photon [chloroplast] + 2 Plastoquinone-9 [chloroplast] + 0.00847227 prot_G00024 [chloroplast] + 0.00585607 prot_G00137 [chloroplast] + 0.00852701 prot_G00232 [chloroplast] + 0.0043989 prot_G00284 [chloroplast] + 0.00411388 prot_G00503 [chloroplast] + 0.00354605 prot_G00579 [chloroplast] + 0.00334461 prot_G00816 [chloroplast] + 0.00721216 prot_G01079 [chloroplast] + 0.0106338 prot_G01365 [chloroplast] + 0.0162694 prot_G01576 [chloroplast] + 0.0033811 prot_G01636 [chloroplast] + 0.0266649 prot_G01696 [chloroplast] + 0.0118793 prot_G01761 [chloroplast] + 0.0144323 prot_P56761 [chloroplast] + 0.00342562 prot_P56779 [chloroplast] + 0.00150243 prot_P56781 [chloroplast] + 0.0025454 prot_P56782 [chloroplast] + 0.00239724 prot_P56790 [chloroplast] + 0.00163125 prot_P60129 [chloroplast] + 0.00139477 prot_P61839 [chloroplast] + 0.00161446 prot_P62095 [chloroplast] + 0.00152104 prot_P62100 [chloroplast] + 0.00138054 prot_P62109 [chloroplast] + 0.00172321 prot_P62113 [chloroplast] -> O2, oxygen [chloroplast] + 4 H+, proton [thylakoidLumen] + 2 Plastoquinol-9 [chloroplast]
   Genes: ATTanz_1_CG10590 and ATTanz_1_CG10730 and ATTanz_1_CG11040 and ATTanz_1_CG12230 and ATTanz_1_1G15490 and ATTanz_1_1G42390 and ATTanz_1_1G59910 and ATTanz_1_1G70640 and ATTanz_1_2G14190 and ATTanz_1_2G29960 and ATTanz_1_3G30260 and ATTanz_1_4G28350 and ATTanz_1_5G66040 and AtCg00070 and AtCg00080 and AtCg00220 and AtCg00270 and AtCg00300 and AtCg00550 and AtCg00560 and AtCg00570 and AtCg00580 and AtCg00690 and AtCg00700

1024. photosystem II (PSII_h_EXP_1860), EC 1.10.3.9
   2 H2O, water [chloroplast] + 4 H+, proton [chloroplast] + 4 Photon [chloroplast] + 2 Plastoquinone-9 [chloroplast] + 0.00847227 prot_G00024 [chloroplast] + 0.00585607 prot_G00137 [chloroplast] + 0.00852701 prot_G00232 [chloroplast] + 0.0043989 prot_G00284 [chloroplast] + 0.00411388 prot_G00503 [chloroplast] + 0.00354605 prot_G00579 [chloroplast] + 0.00334461 prot_G00816 [chloroplast] + 0.00747528 prot_G01199 [chloroplast] + 0.0106338 prot_G01365 [chloroplast] + 0.0162694 prot_G01576 [chloroplast] + 0.0118793 prot_G01589 [chloroplast] + 0.0266649 prot_G01619 [chloroplast] + 0.0033811 prot_G01684 [chloroplast] + 0.0144323 prot_P56761 [chloroplast] + 0.00342562 prot_P56779 [chloroplast] + 0.00150243 prot_P56781 [chloroplast] + 0.0025454 prot_P56782 [chloroplast] + 0.00239724 prot_P56790 [chloroplast] + 0.00163125 prot_P60129 [chloroplast] + 0.00139477 prot_P61839 [chloroplast] + 0.00161446 prot_P62095 [chloroplast] + 0.00152104 prot_P62100 [chloroplast] + 0.00138054 prot_P62109 [chloroplast] + 0.00172321 prot_P62113 [chloroplast] -> O2, oxygen [chloroplast] + 4 H+, proton [thylakoidLumen] + 2 Plastoquinol-9 [chloroplast]
   Genes: ATTanz_1_CG10300 and ATTanz_1_CG10500 and ATTanz_1_CG10730 and ATTanz_1_CG11570 and ATTanz_1_1G15490 and ATTanz_1_1G42390 and ATTanz_1_1G59910 and ATTanz_1_1G70640 and ATTanz_1_2G14190 and ATTanz_1_2G29960 and ATTanz_1_3G30260 and ATTanz_1_4G14150 and ATTanz_1_5G66040 and AtCg00070 and AtCg00080 and AtCg00220 and AtCg00270 and AtCg00300 and AtCg00550 and AtCg00560 and AtCg00570 and AtCg00580 and AtCg00690 and AtCg00700

1025. photosystem II (PSII_h_EXP_1861), EC 1.10.3.9
   2 H2O, water [chloroplast] + 4 H+, proton [chloroplast] + 4 Photon [chloroplast] + 2 Plastoquinone-9 [chloroplast] + 0.00847227 prot_G00024 [chloroplast] + 0.00585607 prot_G00137 [chloroplast] + 0.00852701 prot_G00232 [chloroplast] + 0.0043989 prot_G00284 [chloroplast] + 0.00411388 prot_G00503 [chloroplast] + 0.00354605 prot_G00579 [chloroplast] + 0.00334461 prot_G00816 [chloroplast] + 0.00747528 prot_G01199 [chloroplast] + 0.0106338 prot_G01365 [chloroplast] + 0.0266649 prot_G01619 [chloroplast] + 0.0170967 prot_G01673 [chloroplast] + 0.0118793 prot_G01706 [chloroplast] + 0.0033811 prot_G01740 [chloroplast] + 0.0144323 prot_P56761 [chloroplast] + 0.00342562 prot_P56779 [chloroplast] + 0.00150243 prot_P56781 [chloroplast] + 0.0025454 prot_P56782 [chloroplast] + 0.00239724 prot_P56790 [chloroplast] + 0.00163125 prot_P60129 [chloroplast] + 0.00139477 prot_P61839 [chloroplast] + 0.00161446 prot_P62095 [chloroplast] + 0.00152104 prot_P62100 [chloroplast] + 0.00138054 prot_P62109 [chloroplast] + 0.00172321 prot_P62113 [chloroplast] -> O2, oxygen [chloroplast] + 4 H+, proton [thylakoidLumen] + 2 Plastoquinol-9 [chloroplast]
   Genes: ATTanz_1_CG10190 and ATTanz_1_CG10500 and ATTanz_1_CG11160 and ATTanz_1_CG11250 and ATTanz_1_1G15490 and ATTanz_1_1G42390 and ATTanz_1_1G59910 and ATTanz_1_1G70640 and ATTanz_1_2G14190 and ATTanz_1_2G29960 and ATTanz_1_3G30260 and ATTanz_1_4G14150 and ATTanz_1_5G66040 and AtCg00070 and AtCg00080 and AtCg00220 and AtCg00270 and AtCg00300 and AtCg00550 and AtCg00560 and AtCg00570 and AtCg00580 and AtCg00690 and AtCg00700

1026. photosystem II (PSII_h_EXP_1862), EC 1.10.3.9
   2 H2O, water [chloroplast] + 4 H+, proton [chloroplast] + 4 Photon [chloroplast] + 2 Plastoquinone-9 [chloroplast] + 0.00847227 prot_G00024 [chloroplast] + 0.00585607 prot_G00137 [chloroplast] + 0.00852701 prot_G00232 [chloroplast] + 0.0043989 prot_G00284 [chloroplast] + 0.00411388 prot_G00503 [chloroplast] + 0.00354605 prot_G00579 [chloroplast] + 0.00334461 prot_G00816 [chloroplast] + 0.00747528 prot_G01199 [chloroplast] + 0.0106338 prot_G01365 [chloroplast] + 0.0266649 prot_G01619 [chloroplast] + 0.0033811 prot_G01664 [chloroplast] + 0.0118793 prot_G01706 [chloroplast] + 0.0170967 prot_G01717 [chloroplast] + 0.0144323 prot_P56761 [chloroplast] + 0.00342562 prot_P56779 [chloroplast] + 0.00150243 prot_P56781 [chloroplast] + 0.0025454 prot_P56782 [chloroplast] + 0.00239724 prot_P56790 [chloroplast] + 0.00163125 prot_P60129 [chloroplast] + 0.00139477 prot_P61839 [chloroplast] + 0.00161446 prot_P62095 [chloroplast] + 0.00152104 prot_P62100 [chloroplast] + 0.00138054 prot_P62109 [chloroplast] + 0.00172321 prot_P62113 [chloroplast] -> O2, oxygen [chloroplast] + 4 H+, proton [thylakoidLumen] + 2 Plastoquinol-9 [chloroplast]
   Genes: ATTanz_1_CG10190 and ATTanz_1_CG10500 and ATTanz_1_CG11150 and ATTanz_1_CG11260 and ATTanz_1_1G15490 and ATTanz_1_1G42390 and ATTanz_1_1G59910 and ATTanz_1_1G70640 and ATTanz_1_2G14190 and ATTanz_1_2G29960 and ATTanz_1_3G30260 and ATTanz_1_4G14150 and ATTanz_1_5G66040 and AtCg00070 and AtCg00080 and AtCg00220 and AtCg00270 and AtCg00300 and AtCg00550 and AtCg00560 and AtCg00570 and AtCg00580 and AtCg00690 and AtCg00700

1027. photosystem II (PSII_h_EXP_1863), EC 1.10.3.9
   2 H2O, water [chloroplast] + 4 H+, proton [chloroplast] + 4 Photon [chloroplast] + 2 Plastoquinone-9 [chloroplast] + 0.00847227 prot_G00024 [chloroplast] + 0.00585607 prot_G00137 [chloroplast] + 0.00852701 prot_G00232 [chloroplast] + 0.0043989 prot_G00284 [chloroplast] + 0.00411388 prot_G00503 [chloroplast] + 0.00354605 prot_G00579 [chloroplast] + 0.00334461 prot_G00816 [chloroplast] + 0.00747528 prot_G01199 [chloroplast] + 0.0106338 prot_G01365 [chloroplast] + 0.0118793 prot_G01575 [chloroplast] + 0.0266649 prot_G01619 [chloroplast] + 0.0033811 prot_G01636 [chloroplast] + 0.0170967 prot_G01731 [chloroplast] + 0.0144323 prot_P56761 [chloroplast] + 0.00342562 prot_P56779 [chloroplast] + 0.00150243 prot_P56781 [chloroplast] + 0.0025454 prot_P56782 [chloroplast] + 0.00239724 prot_P56790 [chloroplast] + 0.00163125 prot_P60129 [chloroplast] + 0.00139477 prot_P61839 [chloroplast] + 0.00161446 prot_P62095 [chloroplast] + 0.00152104 prot_P62100 [chloroplast] + 0.00138054 prot_P62109 [chloroplast] + 0.00172321 prot_P62113 [chloroplast] -> O2, oxygen [chloroplast] + 4 H+, proton [thylakoidLumen] + 2 Plastoquinol-9 [chloroplast]
   Genes: ATTanz_1_CG10110 and ATTanz_1_CG10500 and ATTanz_1_CG11040 and ATTanz_1_CG11450 and ATTanz_1_1G15490 and ATTanz_1_1G42390 and ATTanz_1_1G59910 and ATTanz_1_1G70640 and ATTanz_1_2G14190 and ATTanz_1_2G29960 and ATTanz_1_3G30260 and ATTanz_1_4G14150 and ATTanz_1_5G66040 and AtCg00070 and AtCg00080 and AtCg00220 and AtCg00270 and AtCg00300 and AtCg00550 and AtCg00560 and AtCg00570 and AtCg00580 and AtCg00690 and AtCg00700

1028. photosystem II (PSII_h_EXP_1864), EC 1.10.3.9
   2 H2O, water [chloroplast] + 4 H+, proton [chloroplast] + 4 Photon [chloroplast] + 2 Plastoquinone-9 [chloroplast] + 0.00847227 prot_G00024 [chloroplast] + 0.00585607 prot_G00137 [chloroplast] + 0.00852701 prot_G00232 [chloroplast] + 0.0043989 prot_G00284 [chloroplast] + 0.00411388 prot_G00503 [chloroplast] + 0.00354605 prot_G00579 [chloroplast] + 0.00334461 prot_G00816 [chloroplast] + 0.00747528 prot_G01199 [chloroplast] + 0.0106338 prot_G01365 [chloroplast] + 0.0118793 prot_G01575 [chloroplast] + 0.0170967 prot_G01601 [chloroplast] + 0.0266649 prot_G01619 [chloroplast] + 0.0033811 prot_G01722 [chloroplast] + 0.0144323 prot_P56761 [chloroplast] + 0.00342562 prot_P56779 [chloroplast] + 0.00150243 prot_P56781 [chloroplast] + 0.0025454 prot_P56782 [chloroplast] + 0.00239724 prot_P56790 [chloroplast] + 0.00163125 prot_P60129 [chloroplast] + 0.00139477 prot_P61839 [chloroplast] + 0.00161446 prot_P62095 [chloroplast] + 0.00152104 prot_P62100 [chloroplast] + 0.00138054 prot_P62109 [chloroplast] + 0.00172321 prot_P62113 [chloroplast] -> O2, oxygen [chloroplast] + 4 H+, proton [thylakoidLumen] + 2 Plastoquinol-9 [chloroplast]
   Genes: ATTanz_1_CG10110 and ATTanz_1_CG10500 and ATTanz_1_CG11030 and ATTanz_1_CG11460 and ATTanz_1_1G15490 and ATTanz_1_1G42390 and ATTanz_1_1G59910 and ATTanz_1_1G70640 and ATTanz_1_2G14190 and ATTanz_1_2G29960 and ATTanz_1_3G30260 and ATTanz_1_4G14150 and ATTanz_1_5G66040 and AtCg00070 and AtCg00080 and AtCg00220 and AtCg00270 and AtCg00300 and AtCg00550 and AtCg00560 and AtCg00570 and AtCg00580 and AtCg00690 and AtCg00700

1029. photosystem II (PSII_h_EXP_1865), EC 1.10.3.9
   2 H2O, water [chloroplast] + 4 H+, proton [chloroplast] + 4 Photon [chloroplast] + 2 Plastoquinone-9 [chloroplast] + 0.00847227 prot_G00024 [chloroplast] + 0.00585607 prot_G00137 [chloroplast] + 0.00852701 prot_G00232 [chloroplast] + 0.0043989 prot_G00284 [chloroplast] + 0.00411388 prot_G00503 [chloroplast] + 0.00354605 prot_G00579 [chloroplast] + 0.00334461 prot_G00816 [chloroplast] + 0.00747528 prot_G01199 [chloroplast] + 0.0106338 prot_G01365 [chloroplast] + 0.0106965 prot_G01588 [chloroplast] + 0.0033811 prot_G01636 [chloroplast] + 0.0266649 prot_G01698 [chloroplast] + 0.0170967 prot_G01717 [chloroplast] + 0.0144323 prot_P56761 [chloroplast] + 0.00342562 prot_P56779 [chloroplast] + 0.00150243 prot_P56781 [chloroplast] + 0.0025454 prot_P56782 [chloroplast] + 0.00239724 prot_P56790 [chloroplast] + 0.00163125 prot_P60129 [chloroplast] + 0.00139477 prot_P61839 [chloroplast] + 0.00161446 prot_P62095 [chloroplast] + 0.00152104 prot_P62100 [chloroplast] + 0.00138054 prot_P62109 [chloroplast] + 0.00172321 prot_P62113 [chloroplast] -> O2, oxygen [chloroplast] + 4 H+, proton [thylakoidLumen] + 2 Plastoquinol-9 [chloroplast]
   Genes: ATTanz_1_CG10360 and ATTanz_1_CG10540 and ATTanz_1_CG11040 and ATTanz_1_CG11150 and ATTanz_1_1G15490 and ATTanz_1_1G42390 and ATTanz_1_1G59910 and ATTanz_1_1G70640 and ATTanz_1_2G14190 and ATTanz_1_2G29960 and ATTanz_1_3G30260 and ATTanz_1_4G14150 and ATTanz_1_5G66040 and AtCg00070 and AtCg00080 and AtCg00220 and AtCg00270 and AtCg00300 and AtCg00550 and AtCg00560 and AtCg00570 and AtCg00580 and AtCg00690 and AtCg00700

1030. photosystem II (PSII_h_EXP_1866), EC 1.10.3.9
   2 H2O, water [chloroplast] + 4 H+, proton [chloroplast] + 4 Photon [chloroplast] + 2 Plastoquinone-9 [chloroplast] + 0.00847227 prot_G00024 [chloroplast] + 0.00585607 prot_G00137 [chloroplast] + 0.00852701 prot_G00232 [chloroplast] + 0.0043989 prot_G00284 [chloroplast] + 0.00411388 prot_G00503 [chloroplast] + 0.00354605 prot_G00579 [chloroplast] + 0.00334461 prot_G00816 [chloroplast] + 0.00747528 prot_G01199 [chloroplast] + 0.0106338 prot_G01365 [chloroplast] + 0.0106965 prot_G01588 [chloroplast] + 0.0170967 prot_G01601 [chloroplast] + 0.0266649 prot_G01698 [chloroplast] + 0.0033811 prot_G01740 [chloroplast] + 0.0144323 prot_P56761 [chloroplast] + 0.00342562 prot_P56779 [chloroplast] + 0.00150243 prot_P56781 [chloroplast] + 0.0025454 prot_P56782 [chloroplast] + 0.00239724 prot_P56790 [chloroplast] + 0.00163125 prot_P60129 [chloroplast] + 0.00139477 prot_P61839 [chloroplast] + 0.00161446 prot_P62095 [chloroplast] + 0.00152104 prot_P62100 [chloroplast] + 0.00138054 prot_P62109 [chloroplast] + 0.00172321 prot_P62113 [chloroplast] -> O2, oxygen [chloroplast] + 4 H+, proton [thylakoidLumen] + 2 Plastoquinol-9 [chloroplast]
   Genes: ATTanz_1_CG10360 and ATTanz_1_CG10540 and ATTanz_1_CG11030 and ATTanz_1_CG11160 and ATTanz_1_1G15490 and ATTanz_1_1G42390 and ATTanz_1_1G59910 and ATTanz_1_1G70640 and ATTanz_1_2G14190 and ATTanz_1_2G29960 and ATTanz_1_3G30260 and ATTanz_1_4G14150 and ATTanz_1_5G66040 and AtCg00070 and AtCg00080 and AtCg00220 and AtCg00270 and AtCg00300 and AtCg00550 and AtCg00560 and AtCg00570 and AtCg00580 and AtCg00690 and AtCg00700

1031. photosystem II (PSII_h_EXP_1867), EC 1.10.3.9
   2 H2O, water [chloroplast] + 4 H+, proton [chloroplast] + 4 Photon [chloroplast] + 2 Plastoquinone-9 [chloroplast] + 0.00847227 prot_G00024 [chloroplast] + 0.00585607 prot_G00137 [chloroplast] + 0.00852701 prot_G00232 [chloroplast] + 0.0043989 prot_G00284 [chloroplast] + 0.00411388 prot_G00503 [chloroplast] + 0.00354605 prot_G00579 [chloroplast] + 0.00334461 prot_G00816 [chloroplast] + 0.00747528 prot_G01199 [chloroplast] + 0.0106338 prot_G01365 [chloroplast] + 0.0033811 prot_G01568 [chloroplast] + 0.0106965 prot_G01588 [chloroplast] + 0.0170967 prot_G01673 [chloroplast] + 0.0266649 prot_G01698 [chloroplast] + 0.0144323 prot_P56761 [chloroplast] + 0.00342562 prot_P56779 [chloroplast] + 0.00150243 prot_P56781 [chloroplast] + 0.0025454 prot_P56782 [chloroplast] + 0.00239724 prot_P56790 [chloroplast] + 0.00163125 prot_P60129 [chloroplast] + 0.00139477 prot_P61839 [chloroplast] + 0.00161446 prot_P62095 [chloroplast] + 0.00152104 prot_P62100 [chloroplast] + 0.00138054 prot_P62109 [chloroplast] + 0.00172321 prot_P62113 [chloroplast] -> O2, oxygen [chloroplast] + 4 H+, proton [thylakoidLumen] + 2 Plastoquinol-9 [chloroplast]
   Genes: ATTanz_1_CG10360 and ATTanz_1_CG10540 and ATTanz_1_CG10940 and ATTanz_1_CG11250 and ATTanz_1_1G15490 and ATTanz_1_1G42390 and ATTanz_1_1G59910 and ATTanz_1_1G70640 and ATTanz_1_2G14190 and ATTanz_1_2G29960 and ATTanz_1_3G30260 and ATTanz_1_4G14150 and ATTanz_1_5G66040 and AtCg00070 and AtCg00080 and AtCg00220 and AtCg00270 and AtCg00300 and AtCg00550 and AtCg00560 and AtCg00570 and AtCg00580 and AtCg00690 and AtCg00700

1032. photosystem II (PSII_h_EXP_1868), EC 1.10.3.9
   2 H2O, water [chloroplast] + 4 H+, proton [chloroplast] + 4 Photon [chloroplast] + 2 Plastoquinone-9 [chloroplast] + 0.00847227 prot_G00024 [chloroplast] + 0.00585607 prot_G00137 [chloroplast] + 0.00852701 prot_G00232 [chloroplast] + 0.0043989 prot_G00284 [chloroplast] + 0.00411388 prot_G00503 [chloroplast] + 0.00354605 prot_G00579 [chloroplast] + 0.00334461 prot_G00816 [chloroplast] + 0.00747528 prot_G01199 [chloroplast] + 0.0106338 prot_G01365 [chloroplast] + 0.0106965 prot_G01588 [chloroplast] + 0.0170967 prot_G01639 [chloroplast] + 0.0033811 prot_G01664 [chloroplast] + 0.0266649 prot_G01698 [chloroplast] + 0.0144323 prot_P56761 [chloroplast] + 0.00342562 prot_P56779 [chloroplast] + 0.00150243 prot_P56781 [chloroplast] + 0.0025454 prot_P56782 [chloroplast] + 0.00239724 prot_P56790 [chloroplast] + 0.00163125 prot_P60129 [chloroplast] + 0.00139477 prot_P61839 [chloroplast] + 0.00161446 prot_P62095 [chloroplast] + 0.00152104 prot_P62100 [chloroplast] + 0.00138054 prot_P62109 [chloroplast] + 0.00172321 prot_P62113 [chloroplast] -> O2, oxygen [chloroplast] + 4 H+, proton [thylakoidLumen] + 2 Plastoquinol-9 [chloroplast]
   Genes: ATTanz_1_CG10360 and ATTanz_1_CG10540 and ATTanz_1_CG10930 and ATTanz_1_CG11260 and ATTanz_1_1G15490 and ATTanz_1_1G42390 and ATTanz_1_1G59910 and ATTanz_1_1G70640 and ATTanz_1_2G14190 and ATTanz_1_2G29960 and ATTanz_1_3G30260 and ATTanz_1_4G14150 and ATTanz_1_5G66040 and AtCg00070 and AtCg00080 and AtCg00220 and AtCg00270 and AtCg00300 and AtCg00550 and AtCg00560 and AtCg00570 and AtCg00580 and AtCg00690 and AtCg00700

1033. photosystem II (PSII_h_EXP_1869), EC 1.10.3.9
   2 H2O, water [chloroplast] + 4 H+, proton [chloroplast] + 4 Photon [chloroplast] + 2 Plastoquinone-9 [chloroplast] + 0.00847227 prot_G00024 [chloroplast] + 0.00585607 prot_G00137 [chloroplast] + 0.00852701 prot_G00232 [chloroplast] + 0.0043989 prot_G00284 [chloroplast] + 0.00411388 prot_G00503 [chloroplast] + 0.00354605 prot_G00579 [chloroplast] + 0.00334461 prot_G00816 [chloroplast] + 0.00747528 prot_G01199 [chloroplast] + 0.0106338 prot_G01365 [chloroplast] + 0.0162694 prot_G01576 [chloroplast] + 0.0106965 prot_G01588 [chloroplast] + 0.0266649 prot_G01698 [chloroplast] + 0.0033811 prot_G01722 [chloroplast] + 0.0144323 prot_P56761 [chloroplast] + 0.00342562 prot_P56779 [chloroplast] + 0.00150243 prot_P56781 [chloroplast] + 0.0025454 prot_P56782 [chloroplast] + 0.00239724 prot_P56790 [chloroplast] + 0.00163125 prot_P60129 [chloroplast] + 0.00139477 prot_P61839 [chloroplast] + 0.00161446 prot_P62095 [chloroplast] + 0.00152104 prot_P62100 [chloroplast] + 0.00138054 prot_P62109 [chloroplast] + 0.00172321 prot_P62113 [chloroplast] -> O2, oxygen [chloroplast] + 4 H+, proton [thylakoidLumen] + 2 Plastoquinol-9 [chloroplast]
   Genes: ATTanz_1_CG10360 and ATTanz_1_CG10540 and ATTanz_1_CG10730 and ATTanz_1_CG11460 and ATTanz_1_1G15490 and ATTanz_1_1G42390 and ATTanz_1_1G59910 and ATTanz_1_1G70640 and ATTanz_1_2G14190 and ATTanz_1_2G29960 and ATTanz_1_3G30260 and ATTanz_1_4G14150 and ATTanz_1_5G66040 and AtCg00070 and AtCg00080 and AtCg00220 and AtCg00270 and AtCg00300 and AtCg00550 and AtCg00560 and AtCg00570 and AtCg00580 and AtCg00690 and AtCg00700

1034. photosystem II (PSII_h_EXP_187), EC 1.10.3.9
   2 H2O, water [chloroplast] + 4 H+, proton [chloroplast] + 4 Photon [chloroplast] + 2 Plastoquinone-9 [chloroplast] + 0.00847227 prot_G00024 [chloroplast] + 0.00585607 prot_G00137 [chloroplast] + 0.00852701 prot_G00232 [chloroplast] + 0.0043989 prot_G00284 [chloroplast] + 0.00411388 prot_G00503 [chloroplast] + 0.00354605 prot_G00579 [chloroplast] + 0.00334461 prot_G00816 [chloroplast] + 0.00721216 prot_G01079 [chloroplast] + 0.0106338 prot_G01365 [chloroplast] + 0.0162694 prot_G01576 [chloroplast] + 0.0033811 prot_G01740 [chloroplast] + 0.0118793 prot_G01761 [chloroplast] + 0.014829 prot_G01779 [chloroplast] + 0.0144323 prot_P56761 [chloroplast] + 0.00342562 prot_P56779 [chloroplast] + 0.00150243 prot_P56781 [chloroplast] + 0.0025454 prot_P56782 [chloroplast] + 0.00239724 prot_P56790 [chloroplast] + 0.00163125 prot_P60129 [chloroplast] + 0.00139477 prot_P61839 [chloroplast] + 0.00161446 prot_P62095 [chloroplast] + 0.00152104 prot_P62100 [chloroplast] + 0.00138054 prot_P62109 [chloroplast] + 0.00172321 prot_P62113 [chloroplast] -> O2, oxygen [chloroplast] + 4 H+, proton [thylakoidLumen] + 2 Plastoquinol-9 [chloroplast]
   Genes: ATTanz_1_CG10430 and ATTanz_1_CG10730 and ATTanz_1_CG11160 and ATTanz_1_CG12230 and ATTanz_1_1G15490 and ATTanz_1_1G42390 and ATTanz_1_1G59910 and ATTanz_1_1G70640 and ATTanz_1_2G14190 and ATTanz_1_2G29960 and ATTanz_1_3G30260 and ATTanz_1_4G28350 and ATTanz_1_5G66040 and AtCg00070 and AtCg00080 and AtCg00220 and AtCg00270 and AtCg00300 and AtCg00550 and AtCg00560 and AtCg00570 and AtCg00580 and AtCg00690 and AtCg00700

1035. photosystem II (PSII_h_EXP_1870), EC 1.10.3.9
   2 H2O, water [chloroplast] + 4 H+, proton [chloroplast] + 4 Photon [chloroplast] + 2 Plastoquinone-9 [chloroplast] + 0.00847227 prot_G00024 [chloroplast] + 0.00585607 prot_G00137 [chloroplast] + 0.00852701 prot_G00232 [chloroplast] + 0.0043989 prot_G00284 [chloroplast] + 0.00411388 prot_G00503 [chloroplast] + 0.00354605 prot_G00579 [chloroplast] + 0.00334461 prot_G00816 [chloroplast] + 0.00747528 prot_G01199 [chloroplast] + 0.0106338 prot_G01365 [chloroplast] + 0.0162694 prot_G01576 [chloroplast] + 0.0106965 prot_G01588 [chloroplast] + 0.0033811 prot_G01684 [chloroplast] + 0.014829 prot_G01779 [chloroplast] + 0.0144323 prot_P56761 [chloroplast] + 0.00342562 prot_P56779 [chloroplast] + 0.00150243 prot_P56781 [chloroplast] + 0.0025454 prot_P56782 [chloroplast] + 0.00239724 prot_P56790 [chloroplast] + 0.00163125 prot_P60129 [chloroplast] + 0.00139477 prot_P61839 [chloroplast] + 0.00161446 prot_P62095 [chloroplast] + 0.00152104 prot_P62100 [chloroplast] + 0.00138054 prot_P62109 [chloroplast] + 0.00172321 prot_P62113 [chloroplast] -> O2, oxygen [chloroplast] + 4 H+, proton [thylakoidLumen] + 2 Plastoquinol-9 [chloroplast]
   Genes: ATTanz_1_CG10360 and ATTanz_1_CG10430 and ATTanz_1_CG10730 and ATTanz_1_CG11570 and ATTanz_1_1G15490 and ATTanz_1_1G42390 and ATTanz_1_1G59910 and ATTanz_1_1G70640 and ATTanz_1_2G14190 and ATTanz_1_2G29960 and ATTanz_1_3G30260 and ATTanz_1_4G14150 and ATTanz_1_5G66040 and AtCg00070 and AtCg00080 and AtCg00220 and AtCg00270 and AtCg00300 and AtCg00550 and AtCg00560 and AtCg00570 and AtCg00580 and AtCg00690 and AtCg00700

1036. photosystem II (PSII_h_EXP_1871), EC 1.10.3.9
   2 H2O, water [chloroplast] + 4 H+, proton [chloroplast] + 4 Photon [chloroplast] + 2 Plastoquinone-9 [chloroplast] + 0.00847227 prot_G00024 [chloroplast] + 0.00585607 prot_G00137 [chloroplast] + 0.00852701 prot_G00232 [chloroplast] + 0.0043989 prot_G00284 [chloroplast] + 0.00411388 prot_G00503 [chloroplast] + 0.00354605 prot_G00579 [chloroplast] + 0.00334461 prot_G00816 [chloroplast] + 0.00747528 prot_G01199 [chloroplast] + 0.0106338 prot_G01365 [chloroplast] + 0.0118793 prot_G01589 [chloroplast] + 0.0266649 prot_G01619 [chloroplast] + 0.0033811 prot_G01636 [chloroplast] + 0.0170967 prot_G01673 [chloroplast] + 0.0144323 prot_P56761 [chloroplast] + 0.00342562 prot_P56779 [chloroplast] + 0.00150243 prot_P56781 [chloroplast] + 0.0025454 prot_P56782 [chloroplast] + 0.00239724 prot_P56790 [chloroplast] + 0.00163125 prot_P60129 [chloroplast] + 0.00139477 prot_P61839 [chloroplast] + 0.00161446 prot_P62095 [chloroplast] + 0.00152104 prot_P62100 [chloroplast] + 0.00138054 prot_P62109 [chloroplast] + 0.00172321 prot_P62113 [chloroplast] -> O2, oxygen [chloroplast] + 4 H+, proton [thylakoidLumen] + 2 Plastoquinol-9 [chloroplast]
   Genes: ATTanz_1_CG10300 and ATTanz_1_CG10500 and ATTanz_1_CG11040 and ATTanz_1_CG11250 and ATTanz_1_1G15490 and ATTanz_1_1G42390 and ATTanz_1_1G59910 and ATTanz_1_1G70640 and ATTanz_1_2G14190 and ATTanz_1_2G29960 and ATTanz_1_3G30260 and ATTanz_1_4G14150 and ATTanz_1_5G66040 and AtCg00070 and AtCg00080 and AtCg00220 and AtCg00270 and AtCg00300 and AtCg00550 and AtCg00560 and AtCg00570 and AtCg00580 and AtCg00690 and AtCg00700

1037. photosystem II (PSII_h_EXP_1872), EC 1.10.3.9
   2 H2O, water [chloroplast] + 4 H+, proton [chloroplast] + 4 Photon [chloroplast] + 2 Plastoquinone-9 [chloroplast] + 0.00847227 prot_G00024 [chloroplast] + 0.00585607 prot_G00137 [chloroplast] + 0.00852701 prot_G00232 [chloroplast] + 0.0043989 prot_G00284 [chloroplast] + 0.00411388 prot_G00503 [chloroplast] + 0.00354605 prot_G00579 [chloroplast] + 0.00334461 prot_G00816 [chloroplast] + 0.00747528 prot_G01199 [chloroplast] + 0.0106338 prot_G01365 [chloroplast] + 0.0118793 prot_G01589 [chloroplast] + 0.0170967 prot_G01601 [chloroplast] + 0.0266649 prot_G01619 [chloroplast] + 0.0033811 prot_G01664 [chloroplast] + 0.0144323 prot_P56761 [chloroplast] + 0.00342562 prot_P56779 [chloroplast] + 0.00150243 prot_P56781 [chloroplast] + 0.0025454 prot_P56782 [chloroplast] + 0.00239724 prot_P56790 [chloroplast] + 0.00163125 prot_P60129 [chloroplast] + 0.00139477 prot_P61839 [chloroplast] + 0.00161446 prot_P62095 [chloroplast] + 0.00152104 prot_P62100 [chloroplast] + 0.00138054 prot_P62109 [chloroplast] + 0.00172321 prot_P62113 [chloroplast] -> O2, oxygen [chloroplast] + 4 H+, proton [thylakoidLumen] + 2 Plastoquinol-9 [chloroplast]
   Genes: ATTanz_1_CG10300 and ATTanz_1_CG10500 and ATTanz_1_CG11030 and ATTanz_1_CG11260 and ATTanz_1_1G15490 and ATTanz_1_1G42390 and ATTanz_1_1G59910 and ATTanz_1_1G70640 and ATTanz_1_2G14190 and ATTanz_1_2G29960 and ATTanz_1_3G30260 and ATTanz_1_4G14150 and ATTanz_1_5G66040 and AtCg00070 and AtCg00080 and AtCg00220 and AtCg00270 and AtCg00300 and AtCg00550 and AtCg00560 and AtCg00570 and AtCg00580 and AtCg00690 and AtCg00700

1038. photosystem II (PSII_h_EXP_1873), EC 1.10.3.9
   2 H2O, water [chloroplast] + 4 H+, proton [chloroplast] + 4 Photon [chloroplast] + 2 Plastoquinone-9 [chloroplast] + 0.00847227 prot_G00024 [chloroplast] + 0.00585607 prot_G00137 [chloroplast] + 0.00852701 prot_G00232 [chloroplast] + 0.0043989 prot_G00284 [chloroplast] + 0.00411388 prot_G00503 [chloroplast] + 0.00354605 prot_G00579 [chloroplast] + 0.00334461 prot_G00816 [chloroplast] + 0.00747528 prot_G01199 [chloroplast] + 0.0106338 prot_G01365 [chloroplast] + 0.0033811 prot_G01568 [chloroplast] + 0.0118793 prot_G01589 [chloroplast] + 0.0266649 prot_G01619 [chloroplast] + 0.0167511 prot_G01767 [chloroplast] + 0.0144323 prot_P56761 [chloroplast] + 0.00342562 prot_P56779 [chloroplast] + 0.00150243 prot_P56781 [chloroplast] + 0.0025454 prot_P56782 [chloroplast] + 0.00239724 prot_P56790 [chloroplast] + 0.00163125 prot_P60129 [chloroplast] + 0.00139477 prot_P61839 [chloroplast] + 0.00161446 prot_P62095 [chloroplast] + 0.00152104 prot_P62100 [chloroplast] + 0.00138054 prot_P62109 [chloroplast] + 0.00172321 prot_P62113 [chloroplast] -> O2, oxygen [chloroplast] + 4 H+, proton [thylakoidLumen] + 2 Plastoquinol-9 [chloroplast]
   Genes: ATTanz_1_CG10300 and ATTanz_1_CG10500 and ATTanz_1_CG10940 and ATTanz_1_CG11350 and ATTanz_1_1G15490 and ATTanz_1_1G42390 and ATTanz_1_1G59910 and ATTanz_1_1G70640 and ATTanz_1_2G14190 and ATTanz_1_2G29960 and ATTanz_1_3G30260 and ATTanz_1_4G14150 and ATTanz_1_5G66040 and AtCg00070 and AtCg00080 and AtCg00220 and AtCg00270 and AtCg00300 and AtCg00550 and AtCg00560 and AtCg00570 and AtCg00580 and AtCg00690 and AtCg00700

1039. photosystem II (PSII_h_EXP_1874), EC 1.10.3.9
   2 H2O, water [chloroplast] + 4 H+, proton [chloroplast] + 4 Photon [chloroplast] + 2 Plastoquinone-9 [chloroplast] + 0.00847227 prot_G00024 [chloroplast] + 0.00585607 prot_G00137 [chloroplast] + 0.00852701 prot_G00232 [chloroplast] + 0.0043989 prot_G00284 [chloroplast] + 0.00411388 prot_G00503 [chloroplast] + 0.00354605 prot_G00579 [chloroplast] + 0.00334461 prot_G00816 [chloroplast] + 0.00747528 prot_G01199 [chloroplast] + 0.0106338 prot_G01365 [chloroplast] + 0.0118793 prot_G01589 [chloroplast] + 0.0266649 prot_G01619 [chloroplast] + 0.0170967 prot_G01639 [chloroplast] + 0.0033811 prot_G01765 [chloroplast] + 0.0144323 prot_P56761 [chloroplast] + 0.00342562 prot_P56779 [chloroplast] + 0.00150243 prot_P56781 [chloroplast] + 0.0025454 prot_P56782 [chloroplast] + 0.00239724 prot_P56790 [chloroplast] + 0.00163125 prot_P60129 [chloroplast] + 0.00139477 prot_P61839 [chloroplast] + 0.00161446 prot_P62095 [chloroplast] + 0.00152104 prot_P62100 [chloroplast] + 0.00138054 prot_P62109 [chloroplast] + 0.00172321 prot_P62113 [chloroplast] -> O2, oxygen [chloroplast] + 4 H+, proton [thylakoidLumen] + 2 Plastoquinol-9 [chloroplast]
   Genes: ATTanz_1_CG10300 and ATTanz_1_CG10500 and ATTanz_1_CG10930 and ATTanz_1_CG11360 and ATTanz_1_1G15490 and ATTanz_1_1G42390 and ATTanz_1_1G59910 and ATTanz_1_1G70640 and ATTanz_1_2G14190 and ATTanz_1_2G29960 and ATTanz_1_3G30260 and ATTanz_1_4G14150 and ATTanz_1_5G66040 and AtCg00070 and AtCg00080 and AtCg00220 and AtCg00270 and AtCg00300 and AtCg00550 and AtCg00560 and AtCg00570 and AtCg00580 and AtCg00690 and AtCg00700

1040. photosystem II (PSII_h_EXP_1875), EC 1.10.3.9
   2 H2O, water [chloroplast] + 4 H+, proton [chloroplast] + 4 Photon [chloroplast] + 2 Plastoquinone-9 [chloroplast] + 0.00847227 prot_G00024 [chloroplast] + 0.00585607 prot_G00137 [chloroplast] + 0.00852701 prot_G00232 [chloroplast] + 0.0043989 prot_G00284 [chloroplast] + 0.00411388 prot_G00503 [chloroplast] + 0.00354605 prot_G00579 [chloroplast] + 0.00334461 prot_G00816 [chloroplast] + 0.00747528 prot_G01199 [chloroplast] + 0.0106338 prot_G01365 [chloroplast] + 0.0266649 prot_G01696 [chloroplast] + 0.0118793 prot_G01706 [chloroplast] + 0.0170967 prot_G01717 [chloroplast] + 0.0033811 prot_G01740 [chloroplast] + 0.0144323 prot_P56761 [chloroplast] + 0.00342562 prot_P56779 [chloroplast] + 0.00150243 prot_P56781 [chloroplast] + 0.0025454 prot_P56782 [chloroplast] + 0.00239724 prot_P56790 [chloroplast] + 0.00163125 prot_P60129 [chloroplast] + 0.00139477 prot_P61839 [chloroplast] + 0.00161446 prot_P62095 [chloroplast] + 0.00152104 prot_P62100 [chloroplast] + 0.00138054 prot_P62109 [chloroplast] + 0.00172321 prot_P62113 [chloroplast] -> O2, oxygen [chloroplast] + 4 H+, proton [thylakoidLumen] + 2 Plastoquinol-9 [chloroplast]
   Genes: ATTanz_1_CG10190 and ATTanz_1_CG10590 and ATTanz_1_CG11150 and ATTanz_1_CG11160 and ATTanz_1_1G15490 and ATTanz_1_1G42390 and ATTanz_1_1G59910 and ATTanz_1_1G70640 and ATTanz_1_2G14190 and ATTanz_1_2G29960 and ATTanz_1_3G30260 and ATTanz_1_4G14150 and ATTanz_1_5G66040 and AtCg00070 and AtCg00080 and AtCg00220 and AtCg00270 and AtCg00300 and AtCg00550 and AtCg00560 and AtCg00570 and AtCg00580 and AtCg00690 and AtCg00700

1041. photosystem II (PSII_h_EXP_1876), EC 1.10.3.9
   2 H2O, water [chloroplast] + 4 H+, proton [chloroplast] + 4 Photon [chloroplast] + 2 Plastoquinone-9 [chloroplast] + 0.00847227 prot_G00024 [chloroplast] + 0.00585607 prot_G00137 [chloroplast] + 0.00852701 prot_G00232 [chloroplast] + 0.0043989 prot_G00284 [chloroplast] + 0.00411388 prot_G00503 [chloroplast] + 0.00354605 prot_G00579 [chloroplast] + 0.00334461 prot_G00816 [chloroplast] + 0.00747528 prot_G01199 [chloroplast] + 0.0106338 prot_G01365 [chloroplast] + 0.0118793 prot_G01575 [chloroplast] + 0.0033811 prot_G01636 [chloroplast] + 0.0266649 prot_G01696 [chloroplast] + 0.0167511 prot_G01767 [chloroplast] + 0.0144323 prot_P56761 [chloroplast] + 0.00342562 prot_P56779 [chloroplast] + 0.00150243 prot_P56781 [chloroplast] + 0.0025454 prot_P56782 [chloroplast] + 0.00239724 prot_P56790 [chloroplast] + 0.00163125 prot_P60129 [chloroplast] + 0.00139477 prot_P61839 [chloroplast] + 0.00161446 prot_P62095 [chloroplast] + 0.00152104 prot_P62100 [chloroplast] + 0.00138054 prot_P62109 [chloroplast] + 0.00172321 prot_P62113 [chloroplast] -> O2, oxygen [chloroplast] + 4 H+, proton [thylakoidLumen] + 2 Plastoquinol-9 [chloroplast]
   Genes: ATTanz_1_CG10110 and ATTanz_1_CG10590 and ATTanz_1_CG11040 and ATTanz_1_CG11350 and ATTanz_1_1G15490 and ATTanz_1_1G42390 and ATTanz_1_1G59910 and ATTanz_1_1G70640 and ATTanz_1_2G14190 and ATTanz_1_2G29960 and ATTanz_1_3G30260 and ATTanz_1_4G14150 and ATTanz_1_5G66040 and AtCg00070 and AtCg00080 and AtCg00220 and AtCg00270 and AtCg00300 and AtCg00550 and AtCg00560 and AtCg00570 and AtCg00580 and AtCg00690 and AtCg00700

1042. photosystem II (PSII_h_EXP_1877), EC 1.10.3.9
   2 H2O, water [chloroplast] + 4 H+, proton [chloroplast] + 4 Photon [chloroplast] + 2 Plastoquinone-9 [chloroplast] + 0.00847227 prot_G00024 [chloroplast] + 0.00585607 prot_G00137 [chloroplast] + 0.00852701 prot_G00232 [chloroplast] + 0.0043989 prot_G00284 [chloroplast] + 0.00411388 prot_G00503 [chloroplast] + 0.00354605 prot_G00579 [chloroplast] + 0.00334461 prot_G00816 [chloroplast] + 0.00747528 prot_G01199 [chloroplast] + 0.0106338 prot_G01365 [chloroplast] + 0.0118793 prot_G01575 [chloroplast] + 0.0170967 prot_G01601 [chloroplast] + 0.0266649 prot_G01696 [chloroplast] + 0.0033811 prot_G01765 [chloroplast] + 0.0144323 prot_P56761 [chloroplast] + 0.00342562 prot_P56779 [chloroplast] + 0.00150243 prot_P56781 [chloroplast] + 0.0025454 prot_P56782 [chloroplast] + 0.00239724 prot_P56790 [chloroplast] + 0.00163125 prot_P60129 [chloroplast] + 0.00139477 prot_P61839 [chloroplast] + 0.00161446 prot_P62095 [chloroplast] + 0.00152104 prot_P62100 [chloroplast] + 0.00138054 prot_P62109 [chloroplast] + 0.00172321 prot_P62113 [chloroplast] -> O2, oxygen [chloroplast] + 4 H+, proton [thylakoidLumen] + 2 Plastoquinol-9 [chloroplast]
   Genes: ATTanz_1_CG10110 and ATTanz_1_CG10590 and ATTanz_1_CG11030 and ATTanz_1_CG11360 and ATTanz_1_1G15490 and ATTanz_1_1G42390 and ATTanz_1_1G59910 and ATTanz_1_1G70640 and ATTanz_1_2G14190 and ATTanz_1_2G29960 and ATTanz_1_3G30260 and ATTanz_1_4G14150 and ATTanz_1_5G66040 and AtCg00070 and AtCg00080 and AtCg00220 and AtCg00270 and AtCg00300 and AtCg00550 and AtCg00560 and AtCg00570 and AtCg00580 and AtCg00690 and AtCg00700

1043. photosystem II (PSII_h_EXP_1878), EC 1.10.3.9
   2 H2O, water [chloroplast] + 4 H+, proton [chloroplast] + 4 Photon [chloroplast] + 2 Plastoquinone-9 [chloroplast] + 0.00847227 prot_G00024 [chloroplast] + 0.00585607 prot_G00137 [chloroplast] + 0.00852701 prot_G00232 [chloroplast] + 0.0043989 prot_G00284 [chloroplast] + 0.00411388 prot_G00503 [chloroplast] + 0.00354605 prot_G00579 [chloroplast] + 0.00334461 prot_G00816 [chloroplast] + 0.00747528 prot_G01199 [chloroplast] + 0.0106338 prot_G01365 [chloroplast] + 0.0033811 prot_G01568 [chloroplast] + 0.0118793 prot_G01575 [chloroplast] + 0.0266649 prot_G01696 [chloroplast] + 0.0170967 prot_G01731 [chloroplast] + 0.0144323 prot_P56761 [chloroplast] + 0.00342562 prot_P56779 [chloroplast] + 0.00150243 prot_P56781 [chloroplast] + 0.0025454 prot_P56782 [chloroplast] + 0.00239724 prot_P56790 [chloroplast] + 0.00163125 prot_P60129 [chloroplast] + 0.00139477 prot_P61839 [chloroplast] + 0.00161446 prot_P62095 [chloroplast] + 0.00152104 prot_P62100 [chloroplast] + 0.00138054 prot_P62109 [chloroplast] + 0.00172321 prot_P62113 [chloroplast] -> O2, oxygen [chloroplast] + 4 H+, proton [thylakoidLumen] + 2 Plastoquinol-9 [chloroplast]
   Genes: ATTanz_1_CG10110 and ATTanz_1_CG10590 and ATTanz_1_CG10940 and ATTanz_1_CG11450 and ATTanz_1_1G15490 and ATTanz_1_1G42390 and ATTanz_1_1G59910 and ATTanz_1_1G70640 and ATTanz_1_2G14190 and ATTanz_1_2G29960 and ATTanz_1_3G30260 and ATTanz_1_4G14150 and ATTanz_1_5G66040 and AtCg00070 and AtCg00080 and AtCg00220 and AtCg00270 and AtCg00300 and AtCg00550 and AtCg00560 and AtCg00570 and AtCg00580 and AtCg00690 and AtCg00700

1044. photosystem II (PSII_h_EXP_1879), EC 1.10.3.9
   2 H2O, water [chloroplast] + 4 H+, proton [chloroplast] + 4 Photon [chloroplast] + 2 Plastoquinone-9 [chloroplast] + 0.00847227 prot_G00024 [chloroplast] + 0.00585607 prot_G00137 [chloroplast] + 0.00852701 prot_G00232 [chloroplast] + 0.0043989 prot_G00284 [chloroplast] + 0.00411388 prot_G00503 [chloroplast] + 0.00354605 prot_G00579 [chloroplast] + 0.00334461 prot_G00816 [chloroplast] + 0.00747528 prot_G01199 [chloroplast] + 0.0106338 prot_G01365 [chloroplast] + 0.0118793 prot_G01575 [chloroplast] + 0.0170967 prot_G01639 [chloroplast] + 0.0266649 prot_G01696 [chloroplast] + 0.0033811 prot_G01722 [chloroplast] + 0.0144323 prot_P56761 [chloroplast] + 0.00342562 prot_P56779 [chloroplast] + 0.00150243 prot_P56781 [chloroplast] + 0.0025454 prot_P56782 [chloroplast] + 0.00239724 prot_P56790 [chloroplast] + 0.00163125 prot_P60129 [chloroplast] + 0.00139477 prot_P61839 [chloroplast] + 0.00161446 prot_P62095 [chloroplast] + 0.00152104 prot_P62100 [chloroplast] + 0.00138054 prot_P62109 [chloroplast] + 0.00172321 prot_P62113 [chloroplast] -> O2, oxygen [chloroplast] + 4 H+, proton [thylakoidLumen] + 2 Plastoquinol-9 [chloroplast]
   Genes: ATTanz_1_CG10110 and ATTanz_1_CG10590 and ATTanz_1_CG10930 and ATTanz_1_CG11460 and ATTanz_1_1G15490 and ATTanz_1_1G42390 and ATTanz_1_1G59910 and ATTanz_1_1G70640 and ATTanz_1_2G14190 and ATTanz_1_2G29960 and ATTanz_1_3G30260 and ATTanz_1_4G14150 and ATTanz_1_5G66040 and AtCg00070 and AtCg00080 and AtCg00220 and AtCg00270 and AtCg00300 and AtCg00550 and AtCg00560 and AtCg00570 and AtCg00580 and AtCg00690 and AtCg00700

1045. photosystem II (PSII_h_EXP_188), EC 1.10.3.9
   2 H2O, water [chloroplast] + 4 H+, proton [chloroplast] + 4 Photon [chloroplast] + 2 Plastoquinone-9 [chloroplast] + 0.00847227 prot_G00024 [chloroplast] + 0.00585607 prot_G00137 [chloroplast] + 0.00852701 prot_G00232 [chloroplast] + 0.0043989 prot_G00284 [chloroplast] + 0.00411388 prot_G00503 [chloroplast] + 0.00354605 prot_G00579 [chloroplast] + 0.00334461 prot_G00816 [chloroplast] + 0.00721216 prot_G01079 [chloroplast] + 0.0106338 prot_G01365 [chloroplast] + 0.0162694 prot_G01576 [chloroplast] + 0.0033811 prot_G01636 [chloroplast] + 0.0266649 prot_G01698 [chloroplast] + 0.0118793 prot_G01761 [chloroplast] + 0.0144323 prot_P56761 [chloroplast] + 0.00342562 prot_P56779 [chloroplast] + 0.00150243 prot_P56781 [chloroplast] + 0.0025454 prot_P56782 [chloroplast] + 0.00239724 prot_P56790 [chloroplast] + 0.00163125 prot_P60129 [chloroplast] + 0.00139477 prot_P61839 [chloroplast] + 0.00161446 prot_P62095 [chloroplast] + 0.00152104 prot_P62100 [chloroplast] + 0.00138054 prot_P62109 [chloroplast] + 0.00172321 prot_P62113 [chloroplast] -> O2, oxygen [chloroplast] + 4 H+, proton [thylakoidLumen] + 2 Plastoquinol-9 [chloroplast]
   Genes: ATTanz_1_CG10540 and ATTanz_1_CG10730 and ATTanz_1_CG11040 and ATTanz_1_CG12230 and ATTanz_1_1G15490 and ATTanz_1_1G42390 and ATTanz_1_1G59910 and ATTanz_1_1G70640 and ATTanz_1_2G14190 and ATTanz_1_2G29960 and ATTanz_1_3G30260 and ATTanz_1_4G28350 and ATTanz_1_5G66040 and AtCg00070 and AtCg00080 and AtCg00220 and AtCg00270 and AtCg00300 and AtCg00550 and AtCg00560 and AtCg00570 and AtCg00580 and AtCg00690 and AtCg00700